AOryzifermentans (Anna-cell/mimeco): glucosinolate biosynthesis from dihomomethionine
Organism: an organism or community that the file does not name
7 reactions and 2 genes.

reaction | equation | compartment | EC | gene rule | PMID
L-Cysteine hydrogen-sulfide-lyase (deaminating; pyruvate-forming) | H2O + L-Cysteine -> H+ + NH3 + Pyruvate + H2S | cytosol | 4.4.1.13, 4.4.1.6, 4.4.1.8 | WP_035351405.1 or WP_089179308.1 | -
L-Cystine L-Cysteine-lyase (deaminating) | H2O + L-Cystine <-> NH3 + Pyruvate + Thiocysteine | cytosol | 4.4.1.13, 4.4.1.6, 4.4.1.8 | WP_035351405.1 or WP_089179308.1 | -
Cystathionine L-homocysteine-lyase (deaminating) | H2O + Cystathionine -> NH3 + Pyruvate + Homocysteine | cytosol | 4.4.1.13, 4.4.1.6, 4.4.1.8 | WP_035351405.1 or WP_089179308.1 | -
Selenocystathionine L-homocysteine-lyase (deaminating) | H2O + Selenocystathionine -> NH3 + Pyruvate + Selenohomocysteine | cytosol | 4.4.1.13, 4.4.1.6, 4.4.1.8 | WP_035351405.1 or WP_089179308.1 | -
S-Alkyl-L-cysteine alkylthiol-lyase (deaminating) | H2O + H+ + S-Alkyl-L-cysteine -> NH3 + Pyruvate + Alkyl thiol | cytosol | 4.4.1.13, 4.4.1.6, 4.4.1.8 | WP_035351405.1 or WP_089179308.1 | -
RS-CH2-CH(NH3+)COO- thiol-lyase (deaminating) | H2O + H+ + S-Aryl-L-cysteine -> NH3 + Pyruvate + RSH | cytosol | 4.4.1.13, 4.4.1.6, 4.4.1.8 | WP_035351405.1 or WP_089179308.1 | -
L-cystathionine L-homocysteine-lyase (deaminating; pyruvate-forming) | H2O + (2R)-2-azaniumyl-4-{[(2R)-2-azaniumyl-2-carboxylatoethyl]sulfanyl}butanoate -> NH3 + Pyruvate + Homocysteine | cytosol | 4.4.1.13, 4.4.1.6, 4.4.1.8 | WP_035351405.1 or WP_089179308.1 | -